Anaplerotic Reactions in Prevotella oris DSM 18711 JCM 12252
Subsystem of EMBL GEMs Prevotella oris DSM 18711 JCM 12252, a genome-scale metabolic model of Prevotella oris DSM 18711 JCM 12252. It holds 3 reactions and 2 genes.
The model file names no subsystems; reactions are grouped by the subsystem or pathway that their identifiers have in BiGG, VMH, KEGG or MetaCyc, so a group may be only a fragment of its pathway.

- H2O + Diphosphate => H+ + 2 Phosphate in the cytosol. Inorganic diphosphatase (EC 3.6.1.1), encoded by surE [WP_018919333_1].
- H2O + Inorganic triphosphate => H+ + Phosphate + Diphosphate in the cytosol. Inorganic triphosphatase (EC 3.6.1.25), encoded by surE [WP_018919333_1].
- ATP + Oxaloacetate => ADP + CO2 + Phosphoenolpyruvate in the cytosol. Phosphoenolpyruvate carboxykinase (EC 4.1.1.49), encoded by pckA [WP_004375341_1].

Genes: surE, pckA